Transport, periplasmatic in Escherichia coli PA45 (part 5 of 6)
Subsystem of AGORA2 Escherichia coli PA45, a genome-scale metabolic model of Escherichia coli PA45, version 2.01. It holds 1129 reactions.

755. mannitol transport via PEP:Pyr PTS, periplasmatic (MNLptspp)
   D-Mannitol [periplasm] + Phosphoenolpyruvate [cytosol] => D-Mannitol 1-phosphate [cytosol] + Pyruvate [cytosol]

756. 3-(n-Morpholino)Propanesulfonic Acid diffusion extracellular to periplasm (MOPStex)
   3-(n-Morpholino)Propanesulfonic Acid [extracellular space] <=> 3-(n-Morpholino)Propanesulfonic Acid [periplasm]

757. MOPS transport via ABC system, periplasmatic (MOPSabcpp)
   ATP [cytosol] + H2O [cytosol] + 3-(n-Morpholino)Propanesulfonic Acid [periplasm] => ADP [cytosol] + H+ [cytosol] + 3-(n-Morpholino)Propanesulfonic Acid [cytosol] + phosphate [cytosol]

758. Menaquinone 7 secretion, periplasmatic (MQN7tepp)
   Menaquinone 7 [cytosol] => Menaquinone 7 [periplasm]

759. Menaquinone 7 diffusion extracellular to periplasm (MQN7tex)
   Menaquinone 7 [extracellular space] <=> Menaquinone 7 [periplasm]

760. Morphine 3-Glucuronide diffusion extracellular to periplasm (MRPHN_3GLCtex)
   Morphine 3-Glucuronide [extracellular space] <=> Morphine 3-Glucuronide [periplasm]

761. Glucuronate transport in via proton symport Morphine 3-Glucuronide, periplasmatic (MRPHN_3GLCt2pp)
   H+ [periplasm] + Morphine 3-Glucuronide [periplasm] => H+ [cytosol] + Morphine 3-Glucuronide [cytosol]

762. Morphine 6-Glucuronide diffusion extracellular to periplasm (MRPHN_6GLCtex)
   Morphine 6-Glucuronide [extracellular space] <=> Morphine 6-Glucuronide [periplasm]

763. Glucuronate transport in via proton symport Morphine 6-Glucuronide, periplasmatic (MRPHN_6GLCt2pp)
   H+ [periplasm] + Morphine 6-Glucuronide [periplasm] => H+ [cytosol] + Morphine 6-Glucuronide [cytosol]

764. beta-glucuronidase reaction product export Morphine, periplasmatic (MRPHNtepp)
   Morphine [cytosol] => Morphine [periplasm]

765. Morphine diffusion extracellular to periplasm (MRPHNtex)
   Morphine [extracellular space] <=> Morphine [periplasm]

766. methanesulfonate diffusion extracellular to periplasm (MSO3tex)
   methanesulfonate [extracellular space] <=> methanesulfonate [periplasm]

767. methanesulfonate transport via ABC system (periplasm), periplasmatic (MSO3abcpp)
   ATP [cytosol] + H2O [cytosol] + methanesulfonate [periplasm] => ADP [cytosol] + H+ [cytosol] + methanesulfonate [cytosol] + phosphate [cytosol]

768. Transport of Thf, Extracellular , periplasmatic (MTHFTepp)
   5-Methyltetrahydrofolate [cytosol] => 5-Methyltetrahydrofolate [periplasm]

769. Metronidazole Beta-D-Glucuronide diffusion extracellular to periplasm (MTZ_GLCtex)
   Metronidazole Beta-D-Glucuronide [extracellular space] <=> Metronidazole Beta-D-Glucuronide [periplasm]

770. Glucuronate transport in via proton symport Metronidazole Beta-D-Glucuronide, periplasmatic (MTZ_GLCt2pp)
   H+ [periplasm] + Metronidazole Beta-D-Glucuronide [periplasm] => H+ [cytosol] + Metronidazole Beta-D-Glucuronide [cytosol]

771. beta-glucuronidase reaction product export Metronidazole, periplasmatic (MTZtepp)
   Metronidazole [cytosol] => Metronidazole [periplasm]

772. Metronidazole diffusion extracellular to periplasm (MTZtex)
   Metronidazole [extracellular space] <=> Metronidazole [periplasm]

773. Sodium diffusion extracellular to periplasm (NA1tex)
   Sodium [extracellular space] <=> Sodium [periplasm]

774. Nicotinic acid transport by proton symport reversible, periplasmatic (NACt2rpp)
   H+ [cytosol] + Nicotinate [cytosol] <=> H+ [periplasm] + Nicotinate [periplasm]

775. Nicotinate diffusion extracellular to periplasm (NACtex)
   Nicotinate [extracellular space] <=> Nicotinate [periplasm]

776. Sodium Proton Antiporter (H:Na Is 1:1), periplasmatic (NAt3_1pp)
   H+ [periplasm] + Sodium [cytosol] <=> H+ [cytosol] + Sodium [periplasm]

777. Nicotinamide transport by proton symport reversible, periplasmatic (NCAMt2rpp)
   H+ [cytosol] + Nicotinamide [cytosol] <=> H+ [periplasm] + Nicotinamide [periplasm]

778. Nicotinamide diffusion extracellular to periplasm (NCAMtex)
   Nicotinamide [extracellular space] <=> Nicotinamide [periplasm]

779. Nitrosochloramphenicol diffusion extracellular to periplasm (NCHLPHNCLtex)
   Nitrosochloramphenicol [extracellular space] <=> Nitrosochloramphenicol [periplasm]

780. Transport of Ammonium ion, periplasmatic (NH4tbpp)
   Ammonium [periplasm] <=> Ammonium [cytosol]

781. Ammonium diffusion extracellular to periplasm (NH4tex)
   Ammonium [extracellular space] <=> Ammonium [periplasm]

782. NMN diffusion extracellular to periplasm (NMNtex)
   NMN [extracellular space] <=> NMN [periplasm]

783. NMN permease, periplasmatic (NMNPpp)
   NMN [periplasm] => NMN [cytosol]

784. Nitrite diffusion extracellular to periplasm (NO2tex)
   Nitrite [extracellular space] <=> Nitrite [periplasm]

785. nitrite transport in via proton symport, irreversible, periplasmatic (NO2t2pp)
   H+ [periplasm] + Nitrite [periplasm] => H+ [cytosol] + Nitrite [cytosol]

786. nitrate transport in via nitrite antiport, periplasmatic (NO3t7pp)
   Nitrite [cytosol] + Nitrate [periplasm] => Nitrite [periplasm] + Nitrate [cytosol]

787. Nitrate diffusion extracellular to periplasm (NO3tex)
   Nitrate [extracellular space] <=> Nitrate [periplasm]

788. nitrate transport via ABC system, periplasmatic (NO3abcpp), EC 3.6.3.26
   ATP [cytosol] + H2O [cytosol] + Nitrate [periplasm] => ADP [cytosol] + H+ [cytosol] + Nitrate [cytosol] + phosphate [cytosol]

789. Nisoldipine (M5) Glucuronide diffusion extracellular to periplasm (NSLDP_M5_GLCtex)
   Nisoldipine (M5) Glucuronide [extracellular space] <=> Nisoldipine (M5) Glucuronide [periplasm]

790. Glucuronate transport in via proton symport Nisoldipine (M5) Glucuronide, periplasmatic (NSLDP_M5_GLCt2pp)
   H+ [periplasm] + Nisoldipine (M5) Glucuronide [periplasm] => H+ [cytosol] + Nisoldipine (M5) Glucuronide [cytosol]

791. beta-glucuronidase reaction product export Nisoldipine (M5), periplasmatic (NSLDP_M5tepp)
   Nisoldipine (M5) [cytosol] => Nisoldipine (M5) [periplasm]

792. Nisoldipine (M5) diffusion extracellular to periplasm (NSLDP_M5tex)
   Nisoldipine (M5) [extracellular space] <=> Nisoldipine (M5) [periplasm]

793. Norverapamil Glucuronide diffusion extracellular to periplasm (NVERP_GLCtex)
   Norverapamil Glucuronide [extracellular space] <=> Norverapamil Glucuronide [periplasm]

794. Glucuronate transport in via proton symport Norverapamil Glucuronide, periplasmatic (NVERP_GLCt2pp)
   H+ [periplasm] + Norverapamil Glucuronide [periplasm] => H+ [cytosol] + Norverapamil Glucuronide [cytosol]

795. Norverapamil diffusion extracellular to periplasm (NVERPtex)
   Norverapamil [extracellular space] <=> Norverapamil [periplasm]

796. Nitrazepam, Benzalin, Neozepam diffusion extracellular to periplasm (NZPtex)
   Nitrazepam, Benzalin, Neozepam [extracellular space] <=> Nitrazepam, Benzalin, Neozepam [periplasm]

797. N-Hydroxylated Phenacetin Glucuronide diffusion extracellular to periplasm (N_OH_PHTN_GLCtex)
   N-Hydroxylated Phenacetin Glucuronide [extracellular space] <=> N-Hydroxylated Phenacetin Glucuronide [periplasm]

798. Glucuronate transport in via proton symport N-Hydroxylated Phenacetin Glucuronide, periplasmatic (N_OH_PHTN_GLCt2pp)
   N-Hydroxylated Phenacetin Glucuronide [periplasm] + H+ [periplasm] => N-Hydroxylated Phenacetin Glucuronide [cytosol] + H+ [cytosol]

799. beta-glucuronidase reaction product export N-Hydroxylated Phenacetin, periplasmatic (N_OH_PHTNtepp)
   N-Hydroxylated Phenacetin [cytosol] => N-Hydroxylated Phenacetin [periplasm]

800. N-Hydroxylated Phenacetin diffusion extracellular to periplasm (N_OH_PHTNtex)
   N-Hydroxylated Phenacetin [extracellular space] <=> N-Hydroxylated Phenacetin [periplasm]

801. O2 transport in via diffusion, periplasmatic (O2t5ipp)
   O2 [periplasm] => O2 [cytosol]

802. O2 diffusion extracellular to periplasm (O2tex)
   O2 [extracellular space] <=> O2 [periplasm]

803. octadecanoate (n-C18:0) diffusion extracellular to periplasm (OCDCAtex)
   octadecanoate (n-C18:0) [extracellular space] <=> octadecanoate (n-C18:0) [periplasm]

804. Octadecanoate transport via proton symport, periplasmatic (OCDCAt2pp)
   H+ [periplasm] + octadecanoate (n-C18:0) [periplasm] => H+ [cytosol] + octadecanoate (n-C18:0) [cytosol]

805. O-Desmethylepigalantamine Glucuronide diffusion extracellular to periplasm (ODSM_EGLTMN_GLCtex)
   O-Desmethylepigalantamine Glucuronide [extracellular space] <=> O-Desmethylepigalantamine Glucuronide [periplasm]

806. Glucuronate transport in via proton symport O-Desmethylepigalantamine Glucuronide, periplasmatic (ODSM_EGLTMN_GLCt2pp)
   H+ [periplasm] + O-Desmethylepigalantamine Glucuronide [periplasm] => H+ [cytosol] + O-Desmethylepigalantamine Glucuronide [cytosol]

807. beta-glucuronidase reaction product export O-Desmethylepigalantamine, periplasmatic (ODSM_EGLTMNtepp)
   O-Desmethylepigalantamine [cytosol] => O-Desmethylepigalantamine [periplasm]

808. O-Desmethylepigalantamine diffusion extracellular to periplasm (ODSM_EGLTMNtex)
   O-Desmethylepigalantamine [extracellular space] <=> O-Desmethylepigalantamine [periplasm]

809. O-Desmethylgalantamine Glucuronide diffusion extracellular to periplasm (ODSM_GLTMN_GLCtex)
   O-Desmethylgalantamine Glucuronide [extracellular space] <=> O-Desmethylgalantamine Glucuronide [periplasm]

810. Glucuronate transport in via proton symport O-Desmethylgalantamine Glucuronide, periplasmatic (ODSM_GLTMN_GLCt2pp)
   H+ [periplasm] + O-Desmethylgalantamine Glucuronide [periplasm] => H+ [cytosol] + O-Desmethylgalantamine Glucuronide [cytosol]

811. beta-glucuronidase reaction product export O-Desmethylgalantamine, periplasmatic (ODSM_GLTMNtepp)
   O-Desmethylgalantamine [cytosol] => O-Desmethylgalantamine [periplasm]

812. O-Desmethylgalantamine diffusion extracellular to periplasm (ODSM_GLTMNtex)
   O-Desmethylgalantamine [extracellular space] <=> O-Desmethylgalantamine [periplasm]

813. Etravarine Monohydroxylated Glucuronide (M7) diffusion extracellular to periplasm (OH_ETR_GLCtex)
   Etravarine Monohydroxylated Glucuronide (M7) [extracellular space] <=> Etravarine Monohydroxylated Glucuronide (M7) [periplasm]

814. Glucuronate transport in via proton symport Etravarine Monohydroxylated Glucuronide (M7), periplasmatic (OH_ETR_GLCt2pp)
   H+ [periplasm] + Etravarine Monohydroxylated Glucuronide (M7) [periplasm] => H+ [cytosol] + Etravarine Monohydroxylated Glucuronide (M7) [cytosol]

815. beta-glucuronidase reaction product export Etravarine Monohydroxylated (M1  M2  M3), periplasmatic (OH_ETRtepp)
   Etravarine Monohydroxylated (M1, M2, M3) [cytosol] => Etravarine Monohydroxylated (M1, M2, M3) [periplasm]

816. Etravarine Monohydroxylated (M1, M2, M3) diffusion extracellular to periplasm (OH_ETRtex)
   Etravarine Monohydroxylated (M1, M2, M3) [extracellular space] <=> Etravarine Monohydroxylated (M1, M2, M3) [periplasm]

817. Phenobarbital O-Glucuronide diffusion extracellular to periplasm (OH_PBL_GLCtex)
   Phenobarbital O-Glucuronide [extracellular space] <=> Phenobarbital O-Glucuronide [periplasm]

818. Glucuronate transport in via proton symport Phenobarbital O-Glucuronide, periplasmatic (OH_PBL_GLCt2pp)
   H+ [periplasm] + Phenobarbital O-Glucuronide [periplasm] => H+ [cytosol] + Phenobarbital O-Glucuronide [cytosol]

819. beta-glucuronidase reaction product export P-Hydroxyphenobarbital, periplasmatic (OH_PBLtepp)
   P-Hydroxyphenobarbital [cytosol] => P-Hydroxyphenobarbital [periplasm]

820. P-Hydroxyphenobarbital diffusion extracellular to periplasm (OH_PBLtex)
   P-Hydroxyphenobarbital [extracellular space] <=> P-Hydroxyphenobarbital [periplasm]

821. phenylacetate diffusion extracellular to periplasm (PACtex)
   phenylacetate [extracellular space] <=> phenylacetate [periplasm]

822. phenylacetate transport in via proton symporter, periplasmatic (PACt2rpp)
   H+ [periplasm] + phenylacetate [periplasm] <=> H+ [cytosol] + phenylacetate [cytosol]

823. Lead diffusion extracellular to periplasm (PBtex)
   Lead [extracellular space] <=> Lead [periplasm]

824. Lead (Pb+2) ABC transporter, periplasmatic (PBtpp)
   ATP [cytosol] + H2O [cytosol] + Lead [cytosol] => ADP [cytosol] + H+ [cytosol] + Lead [periplasm] + phosphate [cytosol]

825. p-Cresol diffusion extracellular to periplasm (PCRESOLtex)
   p-Cresol [extracellular space] <=> p-Cresol [periplasm]

826. p-cresol transport via proton symport, periplasmatic (PCRESOLt2rpp)
   H+ [periplasm] + p-Cresol [periplasm] <=> H+ [cytosol] + p-Cresol [cytosol]

827. Protoheme diffusion extracellular to periplasm (PHEMEtex)
   Protoheme [extracellular space] <=> Protoheme [periplasm]

828. Heme transport via ABC system, periplasmatic (HEMEtipp)
   ATP [cytosol] + H2O [cytosol] + Protoheme [periplasm] => ADP [cytosol] + H+ [cytosol] + Protoheme [cytosol] + phosphate [cytosol]

829. L-phenylalanine diffusion extracellular to periplasm (PHE_Ltex)
   L-phenylalanine [extracellular space] <=> L-phenylalanine [periplasm]

830. L-phenylalanine transport via proton symport, periplasmatic (PHEt2pp)
   H+ [periplasm] + L-phenylalanine [periplasm] => H+ [cytosol] + L-phenylalanine [cytosol]

831. Transport of L-Phenylalanine  via Diffusion, periplasmatic (PHEtecpp)
   L-phenylalanine [periplasm] <=> L-phenylalanine [cytosol]

832. 3-(3-Hydroxyphenyl)Propionate Glucuronide diffusion extracellular to periplasm (PHPPA_GLCtex)
   3-(3-Hydroxyphenyl)Propionate Glucuronide [extracellular space] <=> 3-(3-Hydroxyphenyl)Propionate Glucuronide [periplasm]

833. Glucuronate transport in via proton symport 3-(3-Hydroxyphenyl)Propionate Glucuronide, periplasmatic (PHPPA_GLCt2pp)
   H+ [periplasm] + 3-(3-Hydroxyphenyl)Propionate Glucuronide [periplasm] => H+ [cytosol] + 3-(3-Hydroxyphenyl)Propionate Glucuronide [cytosol]

834. beta-glucuronidase reaction product export 3-(3-hydroxyphenyl)propionate, periplasmatic (PHPPAtepp)
   p-hydroxyphenylpropionic acid [cytosol] => p-hydroxyphenylpropionic acid [periplasm]

835. p-hydroxyphenylpropionic acid diffusion extracellular to periplasm (PHPPAtex)
   p-hydroxyphenylpropionic acid [extracellular space] <=> p-hydroxyphenylpropionic acid [periplasm]

836. Phenacetin Glucuronide diffusion extracellular to periplasm (PHTN_GLCtex)
   Phenacetin Glucuronide [extracellular space] <=> Phenacetin Glucuronide [periplasm]

837. Glucuronate transport in via proton symport Phenacetin Glucuronide, periplasmatic (PHTN_GLCt2pp)
   H+ [periplasm] + Phenacetin Glucuronide [periplasm] => H+ [cytosol] + Phenacetin Glucuronide [cytosol]

838. Pimelate diffusion extracellular to periplasm (PIMEtex)
   Pimelate [extracellular space] <=> Pimelate [periplasm]

839. pimelate transport via diffusion, reversible, periplasmatic (PIMEtrpp)
   Pimelate [periplasm] <=> Pimelate [cytosol]

840. phosphate transport via ABC system, periplasmatic (PIabcpp)
   ATP [cytosol] + H2O [cytosol] + phosphate [periplasm] => ADP [cytosol] + H+ [cytosol] + 2 phosphate [cytosol]

841. PIt6b irreversible, periplasmatic (PIt6bipp)
   H+ [periplasm] + phosphate [periplasm] => H+ [cytosol] + phosphate [cytosol]

842. PIt7ir, periplasmatic (PIt7irpp)
   3 Sodium [periplasm] + phosphate [periplasm] => 3 Sodium [cytosol] + phosphate [cytosol]

843. hydrogenphosphate diffusion extracellular to periplasm (PItex)
   phosphate [extracellular space] <=> phosphate [periplasm]

844. (R)-Pantothenate diffusion extracellular to periplasm (PNTO_Rtex)
   (R)-Pantothenate [extracellular space] <=> (R)-Pantothenate [periplasm]

845. Pantothenate sodium symporter, periplasmatic (PNTOt4pp)
   Sodium [periplasm] + (R)-Pantothenate [periplasm] => Sodium [cytosol] + (R)-Pantothenate [cytosol]

846. Propionate transport via proton symport reversible, periplasmatic (PPAt2rpp)
   H+ [cytosol] + Propionate [cytosol] <=> H+ [periplasm] + Propionate [periplasm]

847. propionate diffusion extracellular to periplasm (PPAtex)
   Propionate [extracellular space] <=> Propionate [periplasm]

848. Diphosphate export via proton symport, periplasmatic (PPIt2epp)
   H+ [cytosol] + Diphosphate [cytosol] => H+ [periplasm] + Diphosphate [periplasm]

849. Diphosphate diffusion extracellular to periplasm (PPItex)
   Diphosphate [extracellular space] <=> Diphosphate [periplasm]

850. Phenylpropanoate diffusion extracellular to periplasm (PPPNtex)
   Phenylpropanoate [extracellular space] <=> Phenylpropanoate [periplasm]

851. 3-phenylpropionate transport via proton symport, reversible, periplasmatic (PPPNt2rpp)
   H+ [periplasm] + Phenylpropanoate [periplasm] <=> H+ [cytosol] + Phenylpropanoate [cytosol]

852. Probenecid Acyl Beta-D-Glucuronide diffusion extracellular to periplasm (PROB_GLCtex)
   Probenecid Acyl Beta-D-Glucuronide [extracellular space] <=> Probenecid Acyl Beta-D-Glucuronide [periplasm]

853. Glucuronate transport in via proton symport Probenecid Acyl Beta-D-Glucuronide, periplasmatic (PROB_GLCt2pp)
   H+ [periplasm] + Probenecid Acyl Beta-D-Glucuronide [periplasm] => H+ [cytosol] + Probenecid Acyl Beta-D-Glucuronide [cytosol]

854. beta-glucuronidase reaction product export Probenecid, periplasmatic (PROBtepp)
   Probenecid [cytosol] => Probenecid [periplasm]

855. Probenecid diffusion extracellular to periplasm (PROBtex)
   Probenecid [extracellular space] <=> Probenecid [periplasm]

856. Prontosil Glucuronide diffusion extracellular to periplasm (PRONT_GLCtex)
   Prontosil Glucuronide [extracellular space] <=> Prontosil Glucuronide [periplasm]

857. Glucuronate transport in via proton symport Prontosil Glucuronide, periplasmatic (PRONT_GLCt2pp)
   H+ [periplasm] + Prontosil Glucuronide [periplasm] => H+ [cytosol] + Prontosil Glucuronide [cytosol]

858. beta-glucuronidase reaction product export Prontosil, periplasmatic (PRONTtepp)
   Prontosil [cytosol] => Prontosil [periplasm]

859. Prontosil diffusion extracellular to periplasm (PRONTtex)
   Prontosil [extracellular space] <=> Prontosil [periplasm]

860. Propranolol Glucuronide diffusion extracellular to periplasm (PROPL_GLCtex)
   Propranolol Glucuronide [extracellular space] <=> Propranolol Glucuronide [periplasm]

861. Glucuronate transport in via proton symport Propranolol Glucuronide, periplasmatic (PROPL_GLCt2pp)
   H+ [periplasm] + Propranolol Glucuronide [periplasm] => H+ [cytosol] + Propranolol Glucuronide [cytosol]

862. beta-glucuronidase reaction product export Propranolol, periplasmatic (PROPLtepp)
   Propranolol [cytosol] => Propranolol [periplasm]

863. Propranolol diffusion extracellular to periplasm (PROPLtex)
   Propranolol [extracellular space] <=> Propranolol [periplasm]

864. L-proline diffusion extracellular to periplasm (PRO_Ltex)
   L-proline [extracellular space] <=> L-proline [periplasm]

865. Transport of Proline via Pat4, periplasmatic (PROPAT4tepp)
   L-proline [periplasm] <=> L-proline [cytosol]

866. L-proline transport via ABC system, periplasmatic (PROabcpp)
   ATP [cytosol] + H2O [cytosol] + L-proline [periplasm] => ADP [cytosol] + H+ [cytosol] + phosphate [cytosol] + L-proline [cytosol]

867. L proline transport in via proton symport, periplasmatic (PROt2pp)
   H+ [periplasm] + L-proline [periplasm] => H+ [cytosol] + L-proline [cytosol]

868. Na+/Proline-L Symporter, periplasmatic (PROt4pp)
   Sodium [periplasm] + L-proline [periplasm] => Sodium [cytosol] + L-proline [cytosol]

869. Paroxetine Mii Glucuronide diffusion extracellular to periplasm (PRX_MII_GLCtex)
   Paroxetine Mii Glucuronide [extracellular space] <=> Paroxetine Mii Glucuronide [periplasm]

870. Glucuronate transport in via proton symport Paroxetine Mii Glucuronide, periplasmatic (PRX_MII_GLCt2pp)
   H+ [periplasm] + Paroxetine Mii Glucuronide [periplasm] => H+ [cytosol] + Paroxetine Mii Glucuronide [cytosol]

871. beta-glucuronidase reaction product export Paroxetine Mii, periplasmatic (PRX_MIItepp)
   Paroxetine Mii [cytosol] => Paroxetine Mii [periplasm]

872. Paroxetine Mii diffusion extracellular to periplasm (PRX_MIItex)
   Paroxetine Mii [extracellular space] <=> Paroxetine Mii [periplasm]

873. Paroxetine Mi Glucuronide diffusion extracellular to periplasm (PRX_MI_GLCtex)
   Paroxetine Mi Glucuronide [extracellular space] <=> Paroxetine Mi Glucuronide [periplasm]

874. Glucuronate transport in via proton symport Paroxetine Mi Glucuronide, periplasmatic (PRX_MI_GLCt2pp)
   H+ [periplasm] + Paroxetine Mi Glucuronide [periplasm] => H+ [cytosol] + Paroxetine Mi Glucuronide [cytosol]

875. beta-glucuronidase reaction product export Paroxetine Mi, periplasmatic (PRX_MItepp)
   Paroxetine Mi [cytosol] => Paroxetine Mi [periplasm]

876. Paroxetine Mi diffusion extracellular to periplasm (PRX_MItex)
   Paroxetine Mi [extracellular space] <=> Paroxetine Mi [periplasm]

877. pitavastatin-glucuronide diffusion extracellular to periplasm (PTVSTGLUCtex)
   pitavastatin-glucuronide [extracellular space] <=> pitavastatin-glucuronide [periplasm]

878. Glucuronate transport in via proton symport pitavastatin-glucuronide, periplasmatic (PTVSTGLUCt2pp)
   H+ [periplasm] + pitavastatin-glucuronide [periplasm] => H+ [cytosol] + pitavastatin-glucuronide [cytosol]

879. beta-glucuronidase reaction product export pitavastatin, periplasmatic (PTVSTtepp)
   pitavastatin [cytosol] => pitavastatin [periplasm]

880. pitavastatin diffusion extracellular to periplasm (PTVSTtex)
   pitavastatin [extracellular space] <=> pitavastatin [periplasm]

881. pravastatin glucuronide diffusion extracellular to periplasm (PVSGLUCtex)
   pravastatin glucuronide [extracellular space] <=> pravastatin glucuronide [periplasm]

882. Glucuronate transport in via proton symport pravastatin glucuronide, periplasmatic (PVSGLUCt2pp)
   H+ [periplasm] + pravastatin glucuronide [periplasm] => H+ [cytosol] + pravastatin glucuronide [cytosol]

883. beta-glucuronidase reaction product export pravastatin, periplasmatic (PVStepp)
   pravastatin [cytosol] => pravastatin [periplasm]

884. pravastatin diffusion extracellular to periplasm (PVStex)
   pravastatin [extracellular space] <=> pravastatin [periplasm]

885. Pyridoxamine diffusion extracellular to periplasm (PYDAMtex)
   Pyridoxamine [extracellular space] <=> Pyridoxamine [periplasm]

886. Pyridoxamine transport via ECF transporter, periplasmatic (PYDAMabcpp)
   ATP [cytosol] + H2O [cytosol] + Pyridoxamine [periplasm] => ADP [cytosol] + H+ [cytosol] + phosphate [cytosol] + Pyridoxamine [cytosol]

887. Pyridoxine diffusion extracellular to periplasm (PYDXNtex)
   Pyridoxine [extracellular space] <=> Pyridoxine [periplasm]

888. Pyridoxine transport via ECF transporter, periplasmatic (PYDXNabcpp)
   ATP [cytosol] + H2O [cytosol] + Pyridoxine [periplasm] => ADP [cytosol] + H+ [cytosol] + phosphate [cytosol] + Pyridoxine [cytosol]

889. Pyridoxal diffusion extracellular to periplasm (PYDXtex)
   Pyridoxal [extracellular space] <=> Pyridoxal [periplasm]

890. Pyridoxal transport via ECF transporter, periplasmatic (PYDXabcpp)
   ATP [cytosol] + H2O [cytosol] + Pyridoxal [periplasm] => ADP [cytosol] + H+ [cytosol] + phosphate [cytosol] + Pyridoxal [cytosol]

891. Ubiquinone-8 diffusion extracellular to periplasm (Q8tex)
   Ubiquinone-8 [extracellular space] <=> Ubiquinone-8 [periplasm]

892. Lactam N-Glucuronide Of R406 diffusion extracellular to periplasm (R406_GLCtex)
   Lactam N-Glucuronide Of R406 [extracellular space] <=> Lactam N-Glucuronide Of R406 [periplasm]

893. Glucuronate transport in via proton symport Lactam N-Glucuronide Of R406, periplasmatic (R406_GLCt2pp)
   H+ [periplasm] + Lactam N-Glucuronide Of R406 [periplasm] => H+ [cytosol] + Lactam N-Glucuronide Of R406 [cytosol]

894. beta-glucuronidase reaction product export R406, periplasmatic (R406tepp)
   R406 [cytosol] => R406 [periplasm]

895. R406 diffusion extracellular to periplasm (R406tex)
   R406 [extracellular space] <=> R406 [periplasm]

896. Glucuronide R529 diffusion extracellular to periplasm (R529_GLCtex)
   Glucuronide R529 [extracellular space] <=> Glucuronide R529 [periplasm]

897. Glucuronate transport in via proton symport Glucuronide R529, periplasmatic (R529_GLCt2pp)
   H+ [periplasm] + Glucuronide R529 [periplasm] => H+ [cytosol] + Glucuronide R529 [cytosol]

898. beta-glucuronidase reaction product export R529, periplasmatic (R529tepp)
   R529 [cytosol] => R529 [periplasm]

899. R529 diffusion extracellular to periplasm (R529tex)
   R529 [extracellular space] <=> R529 [periplasm]

900. R788 (Fostamatinib) diffusion extracellular to periplasm (R788tex)
   R788 (Fostamatinib) [extracellular space] <=> R788 (Fostamatinib) [periplasm]

901. regorafenib-N-?î?Ö-glucuronide diffusion extracellular to periplasm (REGFNB_GLCtex)
   regorafenib-N-ß-glucuronide [extracellular space] <=> regorafenib-N-ß-glucuronide [periplasm]

902. Glucuronate transport in via proton symport regorafenib-glucuronide, periplasmatic (REGFNB_GLCt2pp)
   H+ [periplasm] + regorafenib-N-ß-glucuronide [periplasm] => H+ [cytosol] + regorafenib-N-ß-glucuronide [cytosol]

903. beta-glucuronidase reaction product export regorafenib, periplasmatic (REGFNBtepp)
   Regorafenib [cytosol] => Regorafenib [periplasm]

904. Regorafenib diffusion extracellular to periplasm (REGFNBtex)
   Regorafenib [extracellular space] <=> Regorafenib [periplasm]

905. Repaglinide Acyl-Beta-D-Glucuronide diffusion extracellular to periplasm (REP_GLCtex)
   Repaglinide Acyl-Beta-D-Glucuronide [extracellular space] <=> Repaglinide Acyl-Beta-D-Glucuronide [periplasm]

906. Glucuronate transport in via proton symport Repaglinide Acyl-Beta-D-Glucuronide, periplasmatic (REP_GLCt2pp)
   H+ [periplasm] + Repaglinide Acyl-Beta-D-Glucuronide [periplasm] => H+ [cytosol] + Repaglinide Acyl-Beta-D-Glucuronide [cytosol]

907. beta-glucuronidase reaction product export Repaglinide, periplasmatic (REPtepp)
   Repaglinide [cytosol] => Repaglinide [periplasm]

908. Repaglinide diffusion extracellular to periplasm (REPtex)
   Repaglinide [extracellular space] <=> Repaglinide [periplasm]

909. Riboflavin diffusion extracellular to periplasm (RIBFLVtex)
   Riboflavin [extracellular space] <=> Riboflavin [periplasm]

910. riboflavin transport in via proton symport reversible, periplasmatic (RIBFLVt2rpp)
   H+ [periplasm] + Riboflavin [periplasm] <=> H+ [cytosol] + Riboflavin [cytosol]

911. D-ribose diffusion extracellular to periplasm (RIB_Dtex)
   D-ribose [extracellular space] <=> D-ribose [periplasm]

912. D-ribose transport via ABC system, periplasmatic (RIBabcpp), EC 3.6.3.17
   ATP [cytosol] + H2O [cytosol] + D-ribose [periplasm] => ADP [cytosol] + H+ [cytosol] + phosphate [cytosol] + D-ribose [cytosol]

913. D-ribose transport out via ABC system, periplasmatic (RIBABCtepp)
   ATP [cytosol] + H2O [cytosol] + D-ribose [cytosol] => ADP [cytosol] + H+ [cytosol] + phosphate [cytosol] + D-ribose [periplasm]

914. SKF 104557 Carbamyl Glucuronide diffusion extracellular to periplasm (RPN_104557_CB_GLCtex)
   SKF 104557 Carbamyl Glucuronide [extracellular space] <=> SKF 104557 Carbamyl Glucuronide [periplasm]

915. Glucuronate transport in via proton symport SKF 104557 Carbamyl Glucuronide, periplasmatic (RPN_104557_CB_GLCt2pp)
   H+ [periplasm] + SKF 104557 Carbamyl Glucuronide [periplasm] => H+ [cytosol] + SKF 104557 Carbamyl Glucuronide [cytosol]

916. beta-glucuronidase reaction product export SKF 104557  (N-Despropyl Ropinirole), periplasmatic (RPN_104557tepp)
   SKF 104557 (N-Despropyl Ropinirole) [cytosol] => SKF 104557 (N-Despropyl Ropinirole) [periplasm]

917. SKF 104557  (N-Despropyl Ropinirole) diffusion extracellular to periplasm (RPN_104557tex)
   SKF 104557 (N-Despropyl Ropinirole) [extracellular space] <=> SKF 104557 (N-Despropyl Ropinirole) [periplasm]

918. SKF 96990 Glucuronide diffusion extracellular to periplasm (RPN_96990_GLCtex)
   SKF 96990 Glucuronide [extracellular space] <=> SKF 96990 Glucuronide [periplasm]

919. Glucuronate transport in via proton symport SKF 96990 Glucuronide, periplasmatic (RPN_96990_GLCt2pp)
   H+ [periplasm] + SKF 96990 Glucuronide [periplasm] => H+ [cytosol] + SKF 96990 Glucuronide [cytosol]

920. beta-glucuronidase reaction product export SKF 96990, periplasmatic (RPN_96990tepp)
   SKF 96990 [cytosol] => SKF 96990 [periplasm]

921. SKF 96990 diffusion extracellular to periplasm (RPN_96990tex)
   SKF 96990 [extracellular space] <=> SKF 96990 [periplasm]

922. SKF 89124 Glucuronide diffusion extracellular to periplasm (RPN_OH_GLCtex)
   SKF 89124 Glucuronide [extracellular space] <=> SKF 89124 Glucuronide [periplasm]

923. Glucuronate transport in via proton symport SKF 89124 Glucuronide, periplasmatic (RPN_OH_GLCt2pp)
   H+ [periplasm] + SKF 89124 Glucuronide [periplasm] => H+ [cytosol] + SKF 89124 Glucuronide [cytosol]

924. beta-glucuronidase reaction product export Hydroxy Ropinirole, periplasmatic (RPN_OHtepp)
   Hydroxy Ropinirole [cytosol] => Hydroxy Ropinirole [periplasm]

925. Hydroxy Ropinirole diffusion extracellular to periplasm (RPN_OHtex)
   Hydroxy Ropinirole [extracellular space] <=> Hydroxy Ropinirole [periplasm]

926. rosuvastatin-glucuronide diffusion extracellular to periplasm (RSVGLUCtex)
   rosuvastatin-glucuronide [extracellular space] <=> rosuvastatin-glucuronide [periplasm]

927. Glucuronate transport in via proton symport rosuvastatin-glucuronide, periplasmatic (RSVGLUCt2pp)
   H+ [periplasm] + rosuvastatin-glucuronide [periplasm] => H+ [cytosol] + rosuvastatin-glucuronide [cytosol]

928. beta-glucuronidase reaction product export rosuvastatin, periplasmatic (RSVtepp)
   rosuvastatin [cytosol] => rosuvastatin [periplasm]

929. rosuvastatin diffusion extracellular to periplasm (RSVtex)
   rosuvastatin [extracellular space] <=> rosuvastatin [periplasm]

930. R-6-Hydroxywarfarin Glucuronate diffusion extracellular to periplasm (R_6OH_WARF_GLCtex)
   R-6-Hydroxywarfarin Glucuronate [extracellular space] <=> R-6-Hydroxywarfarin Glucuronate [periplasm]

931. Glucuronate transport in via proton symport R-6-Hydroxywarfarin Glucuronate, periplasmatic (R_6OH_WARF_GLCt2pp)
   R-6-Hydroxywarfarin Glucuronate [periplasm] + H+ [periplasm] => R-6-Hydroxywarfarin Glucuronate [cytosol] + H+ [cytosol]

932. beta-glucuronidase reaction product export R-6-Hydroxywarfarin, periplasmatic (R_6OH_WARFtepp)
   R-6-Hydroxywarfarin [cytosol] => R-6-Hydroxywarfarin [periplasm]

933. R-6-Hydroxywarfarin diffusion extracellular to periplasm (R_6OH_WARFtex)
   R-6-Hydroxywarfarin [extracellular space] <=> R-6-Hydroxywarfarin [periplasm]

934. R-7-Hydroxy Warfarin Glucuronate diffusion extracellular to periplasm (R_7OH_WARF_GLCtex)
   R-7-Hydroxy Warfarin Glucuronate [extracellular space] <=> R-7-Hydroxy Warfarin Glucuronate [periplasm]

935. Glucuronate transport in via proton symport R-7-Hydroxy Warfarin Glucuronate, periplasmatic (R_7OH_WARF_GLCt2pp)
   R-7-Hydroxy Warfarin Glucuronate [periplasm] + H+ [periplasm] => R-7-Hydroxy Warfarin Glucuronate [cytosol] + H+ [cytosol]

936. beta-glucuronidase reaction product export R-7-Hydroxywarfarin, periplasmatic (R_7OH_WARFtepp)
   R-7-Hydroxywarfarin [cytosol] => R-7-Hydroxywarfarin [periplasm]

937. R-7-Hydroxywarfarin diffusion extracellular to periplasm (R_7OH_WARFtex)
   R-7-Hydroxywarfarin [extracellular space] <=> R-7-Hydroxywarfarin [periplasm]

938. R-8-Hydroxywarfarin Glucuronate diffusion extracellular to periplasm (R_8OH_WARF_GLCtex)
   R-8-Hydroxywarfarin Glucuronate [extracellular space] <=> R-8-Hydroxywarfarin Glucuronate [periplasm]

939. Glucuronate transport in via proton symport R-8-Hydroxywarfarin Glucuronate, periplasmatic (R_8OH_WARF_GLCt2pp)
   R-8-Hydroxywarfarin Glucuronate [periplasm] + H+ [periplasm] => R-8-Hydroxywarfarin Glucuronate [cytosol] + H+ [cytosol]

940. beta-glucuronidase reaction product export R-8-Hydroxywarfarin, periplasmatic (R_8OH_WARFtepp)
   R-8-Hydroxywarfarin [cytosol] => R-8-Hydroxywarfarin [periplasm]

941. R-8-Hydroxywarfarin diffusion extracellular to periplasm (R_8OH_WARFtex)
   R-8-Hydroxywarfarin [extracellular space] <=> R-8-Hydroxywarfarin [periplasm]

942. Salicin diffusion extracellular to periplasm (SALCNtex)
   Salicin [extracellular space] <=> Salicin [periplasm]

943. salicin transport via PEP:Pyr PTS, periplasmatic (SALCptspp)
   Phosphoenolpyruvate [cytosol] + Salicin [periplasm] => Pyruvate [cytosol] + Salicin 6-phosphate [cytosol]

944. D-glucitol diffusion extracellular to periplasm (SBT_Dtex)
   D-glucitol [extracellular space] <=> D-glucitol [periplasm]

945. D sorbitol transport via PEPPyr PTS, periplasmatic (SBTptspp)
   Phosphoenolpyruvate [cytosol] + D-glucitol [periplasm] => Pyruvate [cytosol] + D-Sorbitol 6-phosphate [cytosol]

946. beta-glucuronidase reaction product export Sb-611855 (Intermediate Of M3), periplasmatic (SB_611855tepp)
   Sb-611855 (Intermediate Of M3) [cytosol] => Sb-611855 (Intermediate Of M3) [periplasm]

947. Sb-611855 (Intermediate Of M3) diffusion extracellular to periplasm (SB_611855tex)
   Sb-611855 (Intermediate Of M3) [extracellular space] <=> Sb-611855 (Intermediate Of M3) [periplasm]

948. beta-glucuronidase reaction product export Sb_Y (Intermediate Of M4), periplasmatic (SB_Ytepp)
   Sb_Y (Intermediate Of M4) [cytosol] => Sb_Y (Intermediate Of M4) [periplasm]

949. Sb_Y (Intermediate Of M4) diffusion extracellular to periplasm (SB_Ytex)
   Sb_Y (Intermediate Of M4) [extracellular space] <=> Sb_Y (Intermediate Of M4) [periplasm]

950. SCH 488128 diffusion extracellular to periplasm (SCH_488128tex)
   SCH 488128 [extracellular space] <=> SCH 488128 [periplasm]

951. Glucuronate transport in via proton symport SCH 488128, periplasmatic (SCH_488128t2pp)
   H+ [periplasm] + SCH 488128 [periplasm] => H+ [cytosol] + SCH 488128 [cytosol]